MAGs_co_1157 (ParkinsonLab/ChickenGIT_modeling), a genome-scale metabolic model of an organism or community that the file does not name: subsystems with one or two reactions (part 2 of 3)

indole-3-acetate biosynthesis VI (bacteria)
1. L-Tryptophan:2-oxoglutarate aminotransferase (rxn00483_c0), EC 2.6.1.1, 2.6.1.57, 2.6.1.27
   2-Oxoglutarate + L-Tryptophan <-> L-Glutamate + Indolepyruvate  (cytosol)
   Genes: MAGs_co_1157_fna2_97252_98349 or MAGs_co_1157_fna36_5161_4079 or MAGs_co_1157_fna5_56902_57975
2. 5-Hydroxy-L-tryptophan:2-oxoglutarate aminotransferase (rxn01947_c0), EC 2.6.1.1, 2.6.1.57, 2.6.1.27
   2-Oxoglutarate + 5-Hydroxy-L-tryptophan <-> L-Glutamate + 5-Hydroxyindolepyruvate  (cytosol)
   Genes: MAGs_co_1157_fna2_97252_98349 or MAGs_co_1157_fna36_5161_4079 or MAGs_co_1157_fna5_56902_57975

L-tryptophan degradation IV (via indole-3-lactate)
1. L-Tryptophan:2-oxoglutarate aminotransferase (rxn00483_c0), EC 2.6.1.1, 2.6.1.57, 2.6.1.27
   2-Oxoglutarate + L-Tryptophan <-> L-Glutamate + Indolepyruvate  (cytosol)
   Genes: MAGs_co_1157_fna2_97252_98349 or MAGs_co_1157_fna36_5161_4079 or MAGs_co_1157_fna5_56902_57975
2. 5-Hydroxy-L-tryptophan:2-oxoglutarate aminotransferase (rxn01947_c0), EC 2.6.1.1, 2.6.1.57, 2.6.1.27
   2-Oxoglutarate + 5-Hydroxy-L-tryptophan <-> L-Glutamate + 5-Hydroxyindolepyruvate  (cytosol)
   Genes: MAGs_co_1157_fna2_97252_98349 or MAGs_co_1157_fna36_5161_4079 or MAGs_co_1157_fna5_56902_57975

L-tyrosine degradation I
1. L-Tryptophan:2-oxoglutarate aminotransferase (rxn00483_c0), EC 2.6.1.1, 2.6.1.57, 2.6.1.27
   2-Oxoglutarate + L-Tryptophan <-> L-Glutamate + Indolepyruvate  (cytosol)
   Genes: MAGs_co_1157_fna2_97252_98349 or MAGs_co_1157_fna36_5161_4079 or MAGs_co_1157_fna5_56902_57975
2. 5-Hydroxy-L-tryptophan:2-oxoglutarate aminotransferase (rxn01947_c0), EC 2.6.1.1, 2.6.1.57, 2.6.1.27
   2-Oxoglutarate + 5-Hydroxy-L-tryptophan <-> L-Glutamate + 5-Hydroxyindolepyruvate  (cytosol)
   Genes: MAGs_co_1157_fna2_97252_98349 or MAGs_co_1157_fna36_5161_4079 or MAGs_co_1157_fna5_56902_57975

L-tyrosine biosynthesis I
1. L-Tryptophan:2-oxoglutarate aminotransferase (rxn00483_c0), EC 2.6.1.1, 2.6.1.57, 2.6.1.27
   2-Oxoglutarate + L-Tryptophan <-> L-Glutamate + Indolepyruvate  (cytosol)
   Genes: MAGs_co_1157_fna2_97252_98349 or MAGs_co_1157_fna36_5161_4079 or MAGs_co_1157_fna5_56902_57975
2. 5-Hydroxy-L-tryptophan:2-oxoglutarate aminotransferase (rxn01947_c0), EC 2.6.1.1, 2.6.1.57, 2.6.1.27
   2-Oxoglutarate + 5-Hydroxy-L-tryptophan <-> L-Glutamate + 5-Hydroxyindolepyruvate  (cytosol)
   Genes: MAGs_co_1157_fna2_97252_98349 or MAGs_co_1157_fna36_5161_4079 or MAGs_co_1157_fna5_56902_57975

PWY-8017-2
1. L-Tryptophan:2-oxoglutarate aminotransferase (rxn00483_c0), EC 2.6.1.1, 2.6.1.57, 2.6.1.27
   2-Oxoglutarate + L-Tryptophan <-> L-Glutamate + Indolepyruvate  (cytosol)
   Genes: MAGs_co_1157_fna2_97252_98349 or MAGs_co_1157_fna36_5161_4079 or MAGs_co_1157_fna5_56902_57975
2. 5-Hydroxy-L-tryptophan:2-oxoglutarate aminotransferase (rxn01947_c0), EC 2.6.1.1, 2.6.1.57, 2.6.1.27
   2-Oxoglutarate + 5-Hydroxy-L-tryptophan <-> L-Glutamate + 5-Hydroxyindolepyruvate  (cytosol)
   Genes: MAGs_co_1157_fna2_97252_98349 or MAGs_co_1157_fna36_5161_4079 or MAGs_co_1157_fna5_56902_57975

L-homophenylalanine biosynthesis
1. L-Phenylalanine:2-oxoglutarate aminotransferase (rxn00493_c0), EC 2.6.1.1, 2.6.1.57, 2.6.1.27
   2-Oxoglutarate + L-Phenylalanine <-> L-Glutamate + Phenylpyruvate  (cytosol)
   Genes: MAGs_co_1157_fna2_97252_98349 or MAGs_co_1157_fna36_5161_4079 or MAGs_co_1157_fna5_56902_57975

1,2-dichloroethane degradation
1. Acetaldehyde:NADP+ oxidoreductase (rxn00507_c0), EC 1.2.1.5
   H2O + NADP + Acetaldehyde -> 2 H+ + NADPH + Acetate  (cytosol)
   Genes: MAGs_co_1157_fna6_9766_11169
2. 6-Oxohexanoate:NADP oxidoreductase (rxn03455_c0), EC 1.2.1.63
   H2O + NADP + 6-Oxohexanoate <-> 2 H+ + NADPH + Adipate  (cytosol)
   Genes: MAGs_co_1157_fna1_36873_38270 or MAGs_co_1157_fna6_9751_11169

L-carnitine degradation III
1. Acetaldehyde:NADP+ oxidoreductase (rxn00507_c0), EC 1.2.1.5
   H2O + NADP + Acetaldehyde -> 2 H+ + NADPH + Acetate  (cytosol)
   Genes: MAGs_co_1157_fna6_9766_11169
2. 6-Oxohexanoate:NADP oxidoreductase (rxn03455_c0), EC 1.2.1.63
   H2O + NADP + 6-Oxohexanoate <-> 2 H+ + NADPH + Adipate  (cytosol)
   Genes: MAGs_co_1157_fna1_36873_38270 or MAGs_co_1157_fna6_9751_11169

4-aminobutanoate degradation I
1. Succinate-semialdehyde:NAD+ oxidoreductase (rxn00508_c0), EC 1.2.1.24
   H2O + NAD + 4-Oxobutanoate -> 2 H+ + NADH + Succinate  (cytosol)
   Genes: MAGs_co_1157_fna1_36873_38270 or MAGs_co_1157_fna6_9766_11169

N-methylpyrrolidone degradation
1. Succinate-semialdehyde:NAD+ oxidoreductase (rxn00508_c0), EC 1.2.1.24
   H2O + NAD + 4-Oxobutanoate -> 2 H+ + NADH + Succinate  (cytosol)
   Genes: MAGs_co_1157_fna1_36873_38270 or MAGs_co_1157_fna6_9766_11169

4-hydroxyphenylacetate degradation
1. Succinate-semialdehyde:NADP+ oxidoreductase (rxn00509_c0), EC 1.2.1.79
   H2O + NADP + 4-Oxobutanoate -> 2 H+ + NADPH + Succinate  (cytosol)
   Genes: MAGs_co_1157_fna1_36903_38264 or MAGs_co_1157_fna6_9760_11157
2. 5-carboxymethyl-2-hydroxymuconic-semialdehyde:NAD+ oxidoreductase (rxn03055_c0), EC 1.2.1.60
   H2O + NAD + 5-Carboxymethyl-2-hydroxymuconic semialdehyde <-> 2 H+ + NADH + 5-Carboxymethyl-2-hydroxymuconate  (cytosol)
   Genes: MAGs_co_1157_fna6_9760_11157

nicotine degradation I (pyridine pathway)
1. Succinate-semialdehyde:NADP+ oxidoreductase (rxn00509_c0), EC 1.2.1.79
   H2O + NADP + 4-Oxobutanoate -> 2 H+ + NADPH + Succinate  (cytosol)
   Genes: MAGs_co_1157_fna1_36903_38264 or MAGs_co_1157_fna6_9760_11157

4-aminobutanoate degradation II
1. Succinate-semialdehyde:NADP+ oxidoreductase (rxn00509_c0), EC 1.2.1.79
   H2O + NADP + 4-Oxobutanoate -> 2 H+ + NADPH + Succinate  (cytosol)
   Genes: MAGs_co_1157_fna1_36903_38264 or MAGs_co_1157_fna6_9760_11157

nicotine degradation II (pyrrolidine pathway)
1. Succinate-semialdehyde:NADP+ oxidoreductase (rxn00509_c0), EC 1.2.1.79
   H2O + NADP + 4-Oxobutanoate -> 2 H+ + NADPH + Succinate  (cytosol)
   Genes: MAGs_co_1157_fna1_36903_38264 or MAGs_co_1157_fna6_9760_11157

jadomycin biosynthesis
1. Acetyl-CoA:carbon-dioxide ligase (ADP-forming) (rxn00533_c0), EC 6.4.1.2
   ATP + Acetyl-CoA + H2CO3 -> Phosphate + H+ + ADP + Malonyl-CoA  (cytosol)
   Genes: MAGs_co_1157_fna2_21077_19692

D-mannose degradation I
1. D-mannose-6-phosphate aldose-ketose-isomerase (rxn00559_c0), EC 5.3.1.8
   D-mannose-6-phosphate <-> D-fructose-6-phosphate  (cytosol)
   Genes: MAGs_co_1157_fna4_58457_57102
2. D-mannose-6-phosphate aldose-ketose-isomerase (rxn15270_c0), EC 5.3.1.8
   D-mannose-6-phosphate <-> 6-O-phosphonato-beta-D-fructofuranose  (cytosol)
   Genes: MAGs_co_1157_fna4_58457_57102

PWY3O-1743
1. D-mannose-6-phosphate aldose-ketose-isomerase (rxn00559_c0), EC 5.3.1.8
   D-mannose-6-phosphate <-> D-fructose-6-phosphate  (cytosol)
   Genes: MAGs_co_1157_fna4_58457_57102
2. D-mannose-6-phosphate aldose-ketose-isomerase (rxn15270_c0), EC 5.3.1.8
   D-mannose-6-phosphate <-> 6-O-phosphonato-beta-D-fructofuranose  (cytosol)
   Genes: MAGs_co_1157_fna4_58457_57102

1,5-anhydrofructose degradation
1. D-mannose-6-phosphate aldose-ketose-isomerase (rxn00559_c0), EC 5.3.1.8
   D-mannose-6-phosphate <-> D-fructose-6-phosphate  (cytosol)
   Genes: MAGs_co_1157_fna4_58457_57102
2. D-mannose-6-phosphate aldose-ketose-isomerase (rxn15270_c0), EC 5.3.1.8
   D-mannose-6-phosphate <-> 6-O-phosphonato-beta-D-fructofuranose  (cytosol)
   Genes: MAGs_co_1157_fna4_58457_57102

beta-(1,4)-mannan degradation
1. D-mannose-6-phosphate aldose-ketose-isomerase (rxn00559_c0), EC 5.3.1.8
   D-mannose-6-phosphate <-> D-fructose-6-phosphate  (cytosol)
   Genes: MAGs_co_1157_fna4_58457_57102
2. D-mannose-6-phosphate aldose-ketose-isomerase (rxn15270_c0), EC 5.3.1.8
   D-mannose-6-phosphate <-> 6-O-phosphonato-beta-D-fructofuranose  (cytosol)
   Genes: MAGs_co_1157_fna4_58457_57102

beta-1,4-D-mannosyl-N-acetyl-D-glucosamine degradation
1. D-mannose-6-phosphate aldose-ketose-isomerase (rxn00559_c0), EC 5.3.1.8
   D-mannose-6-phosphate <-> D-fructose-6-phosphate  (cytosol)
   Genes: MAGs_co_1157_fna4_58457_57102
2. D-mannose-6-phosphate aldose-ketose-isomerase (rxn15270_c0), EC 5.3.1.8
   D-mannose-6-phosphate <-> 6-O-phosphonato-beta-D-fructofuranose  (cytosol)
   Genes: MAGs_co_1157_fna4_58457_57102

urea degradation I
1. Urea:carbon-dioxide ligase (ADP-forming) (rxn00560_c0), EC 6.3.4.6, 3.5.1.45
   ATP + H2CO3 + Urea -> Phosphate + H+ + ADP + Allophanate  (cytosol)
   Genes: MAGs_co_1157_fna2_63375_60217
2. Urea carboxylase (rxn12897_c0), EC 6.3.4.6, 3.5.1.45
   H2O + CO2 + ATP + Urea -> Phosphate + 2 H+ + ADP + Allophanate  (cytosol)
   Genes: MAGs_co_1157_fna2_63375_60217

L-cysteine degradation III
1. L-Cysteine:2-oxoglutarate aminotransferase (rxn00647_c0), EC 2.6.1.1
   2-Oxoglutarate + L-Cysteine <-> L-Glutamate + Mercaptopyruvate  (cytosol)
   Genes: MAGs_co_1157_fna2_97252_98349 or MAGs_co_1157_fna36_5161_4079 or MAGs_co_1157_fna5_56902_57975

PWY3
1. L-cysteinylglycine dipeptidase (rxn00650_c0), EC 3.4.13.18
   H2O + Cys-Gly -> Glycine + L-Cysteine  (cytosol)
   Genes: MAGs_co_1157_fna5_80692_79304

formate assimilation into 5,10-methylenetetrahydrofolate
1. Formate:tetrahydrofolate ligase (ADP-forming) (rxn00690_c0), EC 6.3.4.3
   ATP + Formate + Tetrahydrofolate -> Phosphate + ADP + 10-Formyltetrahydrofolate  (cytosol)
   Genes: MAGs_co_1157_fna9_62780_61122

glycine biosynthesis I
1. 5,10-Methylenetetrahydrofolate:glycine hydroxymethyltransferase (rxn00692_c0), EC 2.1.2.1
   H2O + Glycine + 5-10-Methylenetetrahydrofolate <-> L-Serine + Tetrahydrofolate  (cytosol)
   Genes: MAGs_co_1157_fna1_55969_54728
2. 5,10-methylenetetrahydromethanopterin:glycine hydroxymethyltransferase (rxn15964_c0), EC 2.1.2.1
   L-Serine + H4MPT -> H2O + Glycine + 5,10-Methylenetetrahydromethanopterin  (cytosol)
   Genes: MAGs_co_1157_fna1_55969_54728 Closed in the default model.

anthranilate degradation III (anaerobic)
1. Anthranilate:CoA ligase (AMP-forming) (rxn00723_c0), EC 6.2.1.32
   ATP + CoA + Anthranilate -> PPi + AMP + Anthranilyl-CoA  (cytosol)
   Genes: MAGs_co_1157_fna10_43299_41782 or MAGs_co_1157_fna3_48278_46752
2. N-Methylanthranilate:CoA ligase (AMP-forming) (rxn05125_c0), EC 6.2.1.32
   ATP + CoA + N-Methylanthranilate -> PPi + AMP + N-Methylanthraniloyl-CoA  (cytosol)
   Genes: MAGs_co_1157_fna10_43299_41782 or MAGs_co_1157_fna3_48278_46752

anthranilate degradation II (aerobic)
1. Anthranilate:CoA ligase (AMP-forming) (rxn00723_c0), EC 6.2.1.32
   ATP + CoA + Anthranilate -> PPi + AMP + Anthranilyl-CoA  (cytosol)
   Genes: MAGs_co_1157_fna10_43299_41782 or MAGs_co_1157_fna3_48278_46752
2. N-Methylanthranilate:CoA ligase (AMP-forming) (rxn05125_c0), EC 6.2.1.32
   ATP + CoA + N-Methylanthranilate -> PPi + AMP + N-Methylanthraniloyl-CoA  (cytosol)
   Genes: MAGs_co_1157_fna10_43299_41782 or MAGs_co_1157_fna3_48278_46752

2-heptyl-3-hydroxy-4(1H)-quinolone biosynthesis
1. Anthranilate:CoA ligase (AMP-forming) (rxn00723_c0), EC 6.2.1.32
   ATP + CoA + Anthranilate -> PPi + AMP + Anthranilyl-CoA  (cytosol)
   Genes: MAGs_co_1157_fna10_43299_41782 or MAGs_co_1157_fna3_48278_46752
2. N-Methylanthranilate:CoA ligase (AMP-forming) (rxn05125_c0), EC 6.2.1.32
   ATP + CoA + N-Methylanthranilate -> PPi + AMP + N-Methylanthraniloyl-CoA  (cytosol)
   Genes: MAGs_co_1157_fna10_43299_41782 or MAGs_co_1157_fna3_48278_46752

4-hydroxy-2(1H)-quinolone biosynthesis
1. Anthranilate:CoA ligase (AMP-forming) (rxn00723_c0), EC 6.2.1.32
   ATP + CoA + Anthranilate -> PPi + AMP + Anthranilyl-CoA  (cytosol)
   Genes: MAGs_co_1157_fna10_43299_41782 or MAGs_co_1157_fna3_48278_46752
2. N-Methylanthranilate:CoA ligase (AMP-forming) (rxn05125_c0), EC 6.2.1.32
   ATP + CoA + N-Methylanthranilate -> PPi + AMP + N-Methylanthraniloyl-CoA  (cytosol)
   Genes: MAGs_co_1157_fna10_43299_41782 or MAGs_co_1157_fna3_48278_46752

aurachin RE biosynthesis
1. Anthranilate:CoA ligase (AMP-forming) (rxn00723_c0), EC 6.2.1.32
   ATP + CoA + Anthranilate -> PPi + AMP + Anthranilyl-CoA  (cytosol)
   Genes: MAGs_co_1157_fna10_43299_41782 or MAGs_co_1157_fna3_48278_46752
2. N-Methylanthranilate:CoA ligase (AMP-forming) (rxn05125_c0), EC 6.2.1.32
   ATP + CoA + N-Methylanthranilate -> PPi + AMP + N-Methylanthraniloyl-CoA  (cytosol)
   Genes: MAGs_co_1157_fna10_43299_41782 or MAGs_co_1157_fna3_48278_46752

aurachin A, B, C and D biosynthesis
1. Anthranilate:CoA ligase (AMP-forming) (rxn00723_c0), EC 6.2.1.32
   ATP + CoA + Anthranilate -> PPi + AMP + Anthranilyl-CoA  (cytosol)
   Genes: MAGs_co_1157_fna10_43299_41782 or MAGs_co_1157_fna3_48278_46752
2. N-Methylanthranilate:CoA ligase (AMP-forming) (rxn05125_c0), EC 6.2.1.32
   ATP + CoA + N-Methylanthranilate -> PPi + AMP + N-Methylanthraniloyl-CoA  (cytosol)
   Genes: MAGs_co_1157_fna10_43299_41782 or MAGs_co_1157_fna3_48278_46752

ethanol degradation I
1. Glycerol:NAD+ oxidoreductase (rxn00763_c0), EC 1.1.1.21, 1.1.1.139
   NAD + Glycerol <-> H+ + NADH + D-Glyceraldehyde  (cytosol)
   Genes: MAGs_co_1157_fna35_1146_355

acetylene degradation
1. Glycerol:NAD+ oxidoreductase (rxn00763_c0), EC 1.1.1.21, 1.1.1.139
   NAD + Glycerol <-> H+ + NADH + D-Glyceraldehyde  (cytosol)
   Genes: MAGs_co_1157_fna35_1146_355

ethanolamine utilization
1. Glycerol:NAD+ oxidoreductase (rxn00763_c0), EC 1.1.1.21, 1.1.1.139
   NAD + Glycerol <-> H+ + NADH + D-Glyceraldehyde  (cytosol)
   Genes: MAGs_co_1157_fna35_1146_355

pyruvate fermentation to ethanol I
1. Glycerol:NAD+ oxidoreductase (rxn00763_c0), EC 1.1.1.21, 1.1.1.139
   NAD + Glycerol <-> H+ + NADH + D-Glyceraldehyde  (cytosol)
   Genes: MAGs_co_1157_fna35_1146_355

pyruvate fermentation to ethanol III
1. Glycerol:NAD+ oxidoreductase (rxn00763_c0), EC 1.1.1.21, 1.1.1.139
   NAD + Glycerol <-> H+ + NADH + D-Glyceraldehyde  (cytosol)
   Genes: MAGs_co_1157_fna35_1146_355

(S)-propane-1,2-diol degradation
1. Glycerol:NAD+ oxidoreductase (rxn00763_c0), EC 1.1.1.21, 1.1.1.139
   NAD + Glycerol <-> H+ + NADH + D-Glyceraldehyde  (cytosol)
   Genes: MAGs_co_1157_fna35_1146_355

pyruvate fermentation to butanol I
1. Glycerol:NADP+ oxidoreductase (rxn00765_c0), EC 1.1.1.21, 1.1.1.139
   NADP + Glycerol <-> H+ + NADPH + D-Glyceraldehyde  (cytosol)
   Genes: MAGs_co_1157_fna35_1146_355

ethylene glycol biosynthesis (engineered)
1. Glycerol:NADP+ oxidoreductase (rxn00765_c0), EC 1.1.1.21, 1.1.1.139
   NADP + Glycerol <-> H+ + NADPH + D-Glyceraldehyde  (cytosol)
   Genes: MAGs_co_1157_fna35_1146_355
2. D-Xylonate hydro-lyase (rxn01753_c0), EC 4.2.1.82
   D-Xylonate -> H2O + 2-Dehydro-3-deoxy-D-xylonate  (cytosol)
   Genes: MAGs_co_1157_fna24_10797_12455

erythritol biosynthesis I
1. Glycerol:NADP+ oxidoreductase (rxn00765_c0), EC 1.1.1.21, 1.1.1.139
   NADP + Glycerol <-> H+ + NADPH + D-Glyceraldehyde  (cytosol)
   Genes: MAGs_co_1157_fna35_1146_355

pentose phosphate pathway (non-oxidative branch)
1. D-ribose-5-phosphate aldose-ketose-isomerase (rxn00777_c0), EC 5.3.1.6
   ribose-5-phosphate <-> D-Ribulose5-phosphate  (cytosol)
   Genes: MAGs_co_1157_fna7_59180_58539
2. D-ribose-5-phosphate aldose-ketose-isomerase (rxn15114_c0), EC 5.3.1.6
   alpha-D-Ribose 5-phosphate <-> D-Ribulose5-phosphate  (cytosol)
   Genes: MAGs_co_1157_fna7_59180_58539

formaldehyde assimilation II (assimilatory RuMP Cycle)
1. D-ribose-5-phosphate aldose-ketose-isomerase (rxn00777_c0), EC 5.3.1.6
   ribose-5-phosphate <-> D-Ribulose5-phosphate  (cytosol)
   Genes: MAGs_co_1157_fna7_59180_58539
2. D-ribose-5-phosphate aldose-ketose-isomerase (rxn15114_c0), EC 5.3.1.6
   alpha-D-Ribose 5-phosphate <-> D-Ribulose5-phosphate  (cytosol)
   Genes: MAGs_co_1157_fna7_59180_58539

pentose phosphate pathway (non-oxidative branch) II
1. D-ribose-5-phosphate aldose-ketose-isomerase (rxn00777_c0), EC 5.3.1.6
   ribose-5-phosphate <-> D-Ribulose5-phosphate  (cytosol)
   Genes: MAGs_co_1157_fna7_59180_58539
2. D-ribose-5-phosphate aldose-ketose-isomerase (rxn15114_c0), EC 5.3.1.6
   alpha-D-Ribose 5-phosphate <-> D-Ribulose5-phosphate  (cytosol)
   Genes: MAGs_co_1157_fna7_59180_58539

pyrimidine ribonucleosides salvage II
1. Uridine ribohydrolase (rxn00797_c0), EC 3.2.2.3
   H2O + Uridine <-> Uracil + D-Ribose  (cytosol)
   Genes: MAGs_co_1157_fna10_50455_51813
2. Uridine ribohydrolase (rxn15118_c0), EC 3.2.2.3
   H2O + Uridine <-> Uracil + beta-D-Ribofuranose  (cytosol)
   Genes: MAGs_co_1157_fna10_50455_51813

pyrimidine ribonucleosides salvage III
1. Uridine ribohydrolase (rxn00797_c0), EC 3.2.2.3
   H2O + Uridine <-> Uracil + D-Ribose  (cytosol)
   Genes: MAGs_co_1157_fna10_50455_51813
2. Uridine ribohydrolase (rxn15118_c0), EC 3.2.2.3
   H2O + Uridine <-> Uracil + beta-D-Ribofuranose  (cytosol)
   Genes: MAGs_co_1157_fna10_50455_51813

methylerythritol phosphate pathway I
1. Isopentenyl-diphosphate delta3-delta2-isomerase (rxn00830_c0), EC 5.3.3.2
   Isopentenyldiphosphate <-> DMAPP  (cytosol)
   Genes: MAGs_co_1157_fna1_189395_188409
2. Isopentenyl phosphate isomerase (rxn13773_c0), EC 5.3.3.2
   Isopentenyl phosphate <-> DMAP  (cytosol)
   Genes: MAGs_co_1157_fna1_189395_188409

mono-trans, poly-cis decaprenyl phosphate biosynthesis
1. Isopentenyl-diphosphate delta3-delta2-isomerase (rxn00830_c0), EC 5.3.3.2
   Isopentenyldiphosphate <-> DMAPP  (cytosol)
   Genes: MAGs_co_1157_fna1_189395_188409
2. Isopentenyl phosphate isomerase (rxn13773_c0), EC 5.3.3.2
   Isopentenyl phosphate <-> DMAP  (cytosol)
   Genes: MAGs_co_1157_fna1_189395_188409

bisabolene biosynthesis (engineered)
1. Isopentenyl-diphosphate delta3-delta2-isomerase (rxn00830_c0), EC 5.3.3.2
   Isopentenyldiphosphate <-> DMAPP  (cytosol)
   Genes: MAGs_co_1157_fna1_189395_188409
2. Isopentenyl phosphate isomerase (rxn13773_c0), EC 5.3.3.2
   Isopentenyl phosphate <-> DMAP  (cytosol)
   Genes: MAGs_co_1157_fna1_189395_188409

methylerythritol phosphate pathway II
1. Isopentenyl-diphosphate delta3-delta2-isomerase (rxn00830_c0), EC 5.3.3.2
   Isopentenyldiphosphate <-> DMAPP  (cytosol)
   Genes: MAGs_co_1157_fna1_189395_188409
2. Isopentenyl phosphate isomerase (rxn13773_c0), EC 5.3.3.2
   Isopentenyl phosphate <-> DMAP  (cytosol)
   Genes: MAGs_co_1157_fna1_189395_188409

4-oxopentanoate degradation
1. Butanoate:CoA ligase (AMP-forming) (rxn00873_c0), EC 6.2.1.2, 6.2.1.3
   ATP + CoA + Butyrate -> PPi + H+ + AMP + Butyryl-CoA  (cytosol)
   Genes: MAGs_co_1157_fna10_43299_41782 or MAGs_co_1157_fna28_11633_10047 or MAGs_co_1157_fna5_20802_19387

adenine salvage
1. Adenine aminohydrolase (rxn00926_c0), EC 3.5.4.2
   H2O + H+ + Adenine -> NH3 + HYXN  (cytosol)
   Genes: MAGs_co_1157_fna6_7512_9101

4-hydroxymandelate degradation
1. 4-hydroxybenzaldehyde:NAD+ oxidoreductase (rxn00957_c0), EC 1.2.1.28
   H2O + NAD + p-Hydroxybenzaldehyde <-> 2 H+ + NADH + 4-Hydroxybenzoate  (cytosol)
   Genes: MAGs_co_1157_fna1_36873_38270 or MAGs_co_1157_fna6_9760_11157
2. 3-hydroxybenzaldehyde:NAD+ oxidoreductase (rxn07482_c0), EC 1.2.1.28
   H2O + NAD + 3-Hydroxybenzaldehyde <-> 2 H+ + NADH + 3-Hydroxybenzoate  (cytosol)
   Genes: MAGs_co_1157_fna1_36873_38270 or MAGs_co_1157_fna6_9760_11157

D-arabinose degradation I
1. glycolaldehyde:NAD+ oxidoreductase (rxn00979_c0), EC 1.2.1.21
   H2O + NAD + Glycolaldehyde <-> 2 H+ + NADH + Glycolate  (cytosol)
   Genes: MAGs_co_1157_fna1_36867_38267 or MAGs_co_1157_fna6_9766_11169
2. (S)-lactaldehyde:NAD+ oxidoreductase (rxn01053_c0), EC 1.2.1.21
   H2O + NAD + L-Lactaldehyde -> 2 H+ + NADH + L-Lactate  (cytosol)
   Genes: MAGs_co_1157_fna1_36867_38267 or MAGs_co_1157_fna6_9766_11169

ethylene glycol degradation
1. glycolaldehyde:NAD+ oxidoreductase (rxn00979_c0), EC 1.2.1.21
   H2O + NAD + Glycolaldehyde <-> 2 H+ + NADH + Glycolate  (cytosol)
   Genes: MAGs_co_1157_fna1_36867_38267 or MAGs_co_1157_fna6_9766_11169
2. (S)-lactaldehyde:NAD+ oxidoreductase (rxn01053_c0), EC 1.2.1.21
   H2O + NAD + L-Lactaldehyde -> 2 H+ + NADH + L-Lactate  (cytosol)
   Genes: MAGs_co_1157_fna1_36867_38267 or MAGs_co_1157_fna6_9766_11169

L-citrulline degradation
1. Carbamoyl-phosphate:L-ornithine carbamoyltransferase (rxn01019_c0), EC 2.1.3.3
   Carbamoylphosphate + Ornithine -> Phosphate + H+ + Citrulline  (cytosol)

L-ornithine degradation II (Stickland reaction)
1. Carbamoyl-phosphate:L-ornithine carbamoyltransferase (rxn01019_c0), EC 2.1.3.3
   Carbamoylphosphate + Ornithine -> Phosphate + H+ + Citrulline  (cytosol)

PWY-8187
1. Carbamoyl-phosphate:L-ornithine carbamoyltransferase (rxn01019_c0), EC 2.1.3.3
   Carbamoylphosphate + Ornithine -> Phosphate + H+ + Citrulline  (cytosol)

ARGDEGRAD-PWY2
1. Carbamoyl-phosphate:L-ornithine carbamoyltransferase (rxn01019_c0), EC 2.1.3.3
   Carbamoylphosphate + Ornithine -> Phosphate + H+ + Citrulline  (cytosol)

benzoate degradation II (aerobic and anaerobic)
1. Benzoate:CoA ligase (AMP-forming) (rxn01035_c0), EC 6.2.1.25
   ATP + CoA + Benzoate -> PPi + H+ + AMP + Benzoyl-CoA  (cytosol)
   Genes: MAGs_co_1157_fna10_43365_41785 or MAGs_co_1157_fna3_48332_46752

L-threonine biosynthesis
1. O-phospho-L-homoserine phosphate-lyase (adding water;L-threonine-forming) (rxn01069_c0), EC 4.2.3.1
   H2O + O-Phospho-L-homoserine <-> Phosphate + L-Threonine  (cytosol)
   Genes: MAGs_co_1157_fna13_2487_3524
2. O-Phospho-4-hydroxy-L-threonine phospho-lyase (adding water) (rxn03446_c0), EC 4.2.3.1
   H2O + 4-(Phosphonooxy)-threonine <-> Phosphate + 4-Hydroxy-L-threonine  (cytosol)
   Genes: MAGs_co_1157_fna13_2487_3524

UDP-beta-L-arabinose biosynthesis I (from UDP-alpha-D-xylose)
1. UDP-L-arabinose 4-epimerase (rxn01075_c0), EC 5.1.3.5
   UDP-L-arabinose <-> UDP-xylose  (cytosol)
   Genes: MAGs_co_1157_fna8_71079_70159

L-serine biosynthesis I
1. 3-Phospho-D-glycerate:NAD+ 2-oxidoreductase (rxn01101_c0), EC 1.1.1.95
   NAD + 3-Phosphoglycerate <-> H+ + NADH + 3-Phosphonooxypyruvate  (cytosol)
   Genes: MAGs_co_1157_fna1_142507_144081

methylamine degradation II
1. L-Glutamate:methylamine ligase (ADP-forming) (rxn01159_c0), EC 6.3.4.12
   ATP + L-Glutamate + Methanamine -> Phosphate + H+ + ADP + N5-Methyl-L-glutamine  (cytosol)
   Genes: MAGs_co_1157_fna7_30917_32206

chorismate biosynthesis from 3-dehydroquinate
1. Phosphoenolpyruvate:3-phosphoshikimate 5-O-(1-carboxyvinyl)-transferase (rxn02476_c0), EC 2.5.1.19
   Phosphoenolpyruvate + 3-phosphoshikimate <-> Phosphate + 5-O--1-Carboxyvinyl-3-phosphoshikimate  (cytosol)
   Genes: MAGs_co_1157_fna19_27731_26511
2. 5-O-(1-Carboxyvinyl)-3-phosphoshikimate phosphate-lyase (chorismate-forming) (rxn01255_c0), EC 4.2.3.5, 4.6.1.4
   5-O--1-Carboxyvinyl-3-phosphoshikimate -> Phosphate + Chorismate  (cytosol)
   Genes: MAGs_co_1157_fna19_26505_25456

L-tyrosine biosynthesis II
1. L-arogenate:2-oxoglutarate aminotransferase (rxn01270_c0), EC 2.6.1.78
   Oxaloacetate + Pretyrosine <-> L-Aspartate + Prephenate  (cytosol)
   Genes: MAGs_co_1157_fna2_97231_98349 or MAGs_co_1157_fna36_5161_4079 or MAGs_co_1157_fna5_56830_57954
2. L-arogenate:2-oxoglutarate aminotransferase (rxn05036_c0), EC 2.6.1.79
   2-Oxoglutarate + Pretyrosine <-> L-Glutamate + Prephenate  (cytosol)
   Genes: MAGs_co_1157_fna2_97240_98355 or MAGs_co_1157_fna5_56902_57975

L-phenylalanine biosynthesis II
1. L-arogenate:2-oxoglutarate aminotransferase (rxn01270_c0), EC 2.6.1.78
   Oxaloacetate + Pretyrosine <-> L-Aspartate + Prephenate  (cytosol)
   Genes: MAGs_co_1157_fna2_97231_98349 or MAGs_co_1157_fna36_5161_4079 or MAGs_co_1157_fna5_56830_57954
2. L-arogenate:2-oxoglutarate aminotransferase (rxn05036_c0), EC 2.6.1.79
   2-Oxoglutarate + Pretyrosine <-> L-Glutamate + Prephenate  (cytosol)
   Genes: MAGs_co_1157_fna2_97240_98355 or MAGs_co_1157_fna5_56902_57975

L-tyrosine biosynthesis III
1. L-arogenate:2-oxoglutarate aminotransferase (rxn01270_c0), EC 2.6.1.78
   Oxaloacetate + Pretyrosine <-> L-Aspartate + Prephenate  (cytosol)
   Genes: MAGs_co_1157_fna2_97231_98349 or MAGs_co_1157_fna36_5161_4079 or MAGs_co_1157_fna5_56830_57954
2. L-arogenate:2-oxoglutarate aminotransferase (rxn05036_c0), EC 2.6.1.79
   2-Oxoglutarate + Pretyrosine <-> L-Glutamate + Prephenate  (cytosol)
   Genes: MAGs_co_1157_fna2_97240_98355 or MAGs_co_1157_fna5_56902_57975

L-homocysteine biosynthesis
1. Acetyl-CoA:L-homoserine O-acetyltransferase (rxn01303_c0), EC 2.3.1.31
   Acetyl-CoA + L-Homoserine -> CoA + O-Acetyl-L-homoserine  (cytosol)
   Genes: MAGs_co_1157_fna32_4157_3237

L-lysine degradation V
1. L-2-Aminoadipate:2-oxoglutarate aminotransferase (rxn01423_c0), EC 2.6.1.39
   2-Oxoglutarate + L-2-Aminoadipate <-> L-Glutamate + 2-Oxoadipate  (cytosol)
   Genes: MAGs_co_1157_fna2_97252_98352 or MAGs_co_1157_fna36_5179_4091 or MAGs_co_1157_fna5_56902_57975

Entner-Doudoroff shunt
1. 6-Phospho-D-gluconate hydro-lyase(2-dehydro-3-deoxy-6-phospho-D-gluconate-forming) (rxn01477_c0), EC 4.2.1.12
   6-Phospho-D-gluconate -> H2O + 2-Keto-3-deoxy-6-phosphogluconate  (cytosol)
   Genes: MAGs_co_1157_fna24_10743_12410
2. 6-Phospho-D-gluconate hydro-lyase(2-dehydro-3-deoxy-6-phospho-D-gluconate-forming) (rxn15296_c0), EC 4.2.1.12
   6-Phospho-D-gluconate -> H2O + 2-Dehydro-3-deoxy-D-galactonate 6-phosphate  (cytosol)
   Genes: MAGs_co_1157_fna24_10743_12410

ferulate degradation
1. Ferulate:CoA ligase (AMP-forming) (rxn01571_c0), EC 6.2.1.34
   ATP + CoA + Ferulate -> PPi + H+ + AMP + Feruloyl-CoA  (cytosol)
   Genes: MAGs_co_1157_fna5_20802_19387

coumarins biosynthesis (engineered)
1. Ferulate:CoA ligase (AMP-forming) (rxn01571_c0), EC 6.2.1.34
   ATP + CoA + Ferulate -> PPi + H+ + AMP + Feruloyl-CoA  (cytosol)
   Genes: MAGs_co_1157_fna5_20802_19387

D-xylose degradation VI
1. D-Xylonate hydro-lyase (rxn01753_c0), EC 4.2.1.82
   D-Xylonate -> H2O + 2-Dehydro-3-deoxy-D-xylonate  (cytosol)
   Genes: MAGs_co_1157_fna24_10797_12455

glutaryl-CoA degradation
1. Glutaryl-CoA:(acceptor) 2,3-oxidoreductase (decarboxylating) (rxn01802_c0), EC 1.3.8.6
   H+ + FAD + Glutaryl-CoA -> CO2 + Crotonyl-CoA + FADH2  (cytosol)
   Genes: MAGs_co_1157_fna28_11618_10026

L-arabinose degradation V
1. L-Arabinonate hydro-lyase (rxn01828_c0), EC 4.2.1.25
   L-Arabinonate -> H2O + 2-Dehydro-3-deoxy-L-pentonate  (cytosol)
   Genes: MAGs_co_1157_fna24_10722_12389

phenylethylamine degradation I
1. Phenylacetaldehyde:NAD+ oxidoreductase (rxn01840_c0), EC 1.2.1.39
   H2O + NAD + alpha-Tolualdehyde <-> H+ + NADH + PACT  (cytosol)
   Genes: MAGs_co_1157_fna1_36873_38270 or MAGs_co_1157_fna6_9760_11157

phenylethylamine degradation II
1. Phenylacetaldehyde:NAD+ oxidoreductase (rxn01840_c0), EC 1.2.1.39
   H2O + NAD + alpha-Tolualdehyde <-> H+ + NADH + PACT  (cytosol)
   Genes: MAGs_co_1157_fna1_36873_38270 or MAGs_co_1157_fna6_9760_11157

styrene degradation
1. Phenylacetaldehyde:NAD+ oxidoreductase (rxn01840_c0), EC 1.2.1.39
   H2O + NAD + alpha-Tolualdehyde <-> H+ + NADH + PACT  (cytosol)
   Genes: MAGs_co_1157_fna1_36873_38270 or MAGs_co_1157_fna6_9760_11157

phenylethanol degradation
1. Phenylacetaldehyde:NAD+ oxidoreductase (rxn01840_c0), EC 1.2.1.39
   H2O + NAD + alpha-Tolualdehyde <-> H+ + NADH + PACT  (cytosol)
   Genes: MAGs_co_1157_fna1_36873_38270 or MAGs_co_1157_fna6_9760_11157

phenylacetate degradation I (aerobic)
1. Phenylacetate:CoA ligase (rxn01842_c0), EC 6.2.1.30, 6.2.1.21
   ATP + CoA + PACT -> PPi + 2 H+ + AMP + Phenylacetyl-CoA  (cytosol)
   Genes: MAGs_co_1157_fna12_18376_17099 or MAGs_co_1157_fna12_19668_18403

phenylacetate degradation II (anaerobic)
1. Phenylacetate:CoA ligase (rxn01842_c0), EC 6.2.1.30, 6.2.1.21
   ATP + CoA + PACT -> PPi + 2 H+ + AMP + Phenylacetyl-CoA  (cytosol)
   Genes: MAGs_co_1157_fna12_18376_17099 or MAGs_co_1157_fna12_19668_18403

glycine betaine biosynthesis I (Gram-negative bacteria)
1. p-cumic alcohol:NAD+ oxidoreductase (rxn01867_c0), EC 1.2.1.8
   H2O + NAD + Betaine aldehyde -> 2 H+ + NADH + BET  (cytosol)
   Genes: MAGs_co_1157_fna6_9766_11169
2. p-Cumic alcohol:NADP+ oxidoreductase (rxn01868_c0), EC 1.2.1.8
   H2O + NADP + Betaine aldehyde <-> 2 H+ + NADPH + BET  (cytosol)
   Genes: MAGs_co_1157_fna6_9766_11169

choline degradation I
1. p-cumic alcohol:NAD+ oxidoreductase (rxn01867_c0), EC 1.2.1.8
   H2O + NAD + Betaine aldehyde -> 2 H+ + NADH + BET  (cytosol)
   Genes: MAGs_co_1157_fna6_9766_11169
2. p-Cumic alcohol:NADP+ oxidoreductase (rxn01868_c0), EC 1.2.1.8
   H2O + NADP + Betaine aldehyde <-> 2 H+ + NADPH + BET  (cytosol)
   Genes: MAGs_co_1157_fna6_9766_11169